Sco4: Exchange
Organism: Streptomyces coelicolor A3(2)
216 reactions.

1. S. coelicolor biomass objective function - with 75.7 GAM estimate (Biomass_SCO)
   0.00266 CoA + 0.00274 NADPH + 0.002744 NADP+ + 71.6244 H2O + 0.003062 NADH + 0.003066 NAD+ + 0.60978 L-Alanine + 0.012379 Ammonium + 0.25085 L-Glutamate + 0.18343 L-Asparagine + 0.18599 L-Aspartate + 75.8105 ATP + 0.1418 L-Glutamine + 0.00258 Menaquinol 9 + 0.087643 Trehalose + 0.166453 UDPgalactose + 0.10035 GTP + 0.005085 S-Adenosyl-L-methionine + 0.022527 Putrescine + 0.55317 Glycine + 0.37332 L-Proline + 0.019494 1,5-Diaminopentane + 0.10195 L-Arginine + 0.002592 FAD + 0.004431 5-Methyltetrahydrofolate + 0.004581 5,6,7,8-Tetrahydrofolate + 0.21339 L-Serine + 0.26691 L-Threonine + 0.03275 L-Tryptophan + 0.17554 UTP + 0.083227 UDP-N-acetyl-D-glucosamine + 0.002198 Undecaprenyl diphosphate + 0.001286 Adenosylcobalamin + 0.008287 Pyridoxal 5'-phosphate + 0.008349 Biotin + 0.000674 Cu2+ + 0.001282 bis-molybdopterin guanine dinucleotide + 0.011698 [2Fe-2S] iron-sulfur cluster + 0.12059 L-Methionine + 0.08069 L-Cysteine + 2.4e-05 Co2+ + 0.006388 Fe2+ + 0.003306 Protoheme + 0.007428 Fe3+ + 0.005849 [4Fe-4S] iron-sulfur cluster + 0.005397 Riboflavin + 0.002427 Heme O + 0.002387 Heme A + 0.13226 CTP + 0.010787 lipoate (protein bound) + 7e-06 Molybdate + 0.00235 molybdopterin guanine dinucleotide + 0.00446 5,10-Methylenetetrahydrofolate + 0.004185 mycothiol (reduced) + 0.002236 Siroheme + 0.00481 Thiamine diphosphate + 0.06539 L-Tyrosine + 0.004126 Sulfate + 0.07991 L-Histidine + 0.24831 L-Isoleucine + 0.13981 L-Leucine + 0.0708 L-Lysine + 0.13521 L-Phenylalanine + 0.22152 L-Valine + 0.016297 dATP + 0.042326 dCTP + 0.016297 dGTP + 0.042326 dTTP + 0.000213 cardiolipin (isotetratetradecanoyl, iso-C14:0) + 0.00061 cardiolipin (isotetrapentadecanoyl, iso-C15:0) + 0.001055 cardiolipin (ante-isotetrapentadecanoyl, ante-iso-C15:0) + 0.001238 cardiolipin (isotetrahexadecanoyl, iso-C16:0) + 0.000451 cardiolipin (isotetraheptadecanoyl, iso-C17:0) + 0.00097 cardiolipin (ante-isotetraheptadecanoyl, ante-iso-C17:0) + 9.8e-05 cardiolipin (tetratetradecanoyl, n-C14:0) + 6.1e-05 cardiolipin (tetrapentadecanoyl, n-C15:0) + 0.000287 cardiolipin (tetrahexadec-9-enoyl, n-C16:1) + 0.001116 cardiolipin (tetrahexadecanoyl, n-C16:0) + 0.000764 phosphatidylethanolamine (diisotetradecanoyl, iso-C14:0) + 0.002184 phosphatidylethanolamine (diisopentadecanoyl, iso-C15:0) + 0.003778 phosphatidylethanolamine (diante-isopentadecanoyl, ante-iso-C15:0) + 0.004433 phosphatidylethanolamine (diisohexadecanoyl, iso-C16:0) + 0.001616 phosphatidylethanolamine (diisoheptadecanoyl, iso-C17:0) + 0.003472 phosphatidylethanolamine (diante-isoheptadecanoyl, ante-iso-C17:0) + 0.000349 phosphatidylethanolamine (ditetradecanoyl, n-C14:0) + 0.000218 phosphatidylethanolamine (dipentadecanoyl, n-C15:0) + 0.001026 phosphatidylethanolamine (dihexadec-9enoyl, n-C16:1) + 0.003997 phosphatidylethanolamine (dihexadecanoyl, n-C16:0) + 5.9e-05 phosphatidylinositol (diisotetradecanoyl, iso-C14:0) + 0.000169 phosphatidylinositol (diisopentadecanoyl, iso-C15:0) + 0.000293 phosphatidylinositol (diante-isopentadecanoyl, ante-iso-C15:0) + 0.000344 phosphatidylinositol (diisohexadecanoyl, iso-C16:0) + 0.000125 phosphatidylinositol (diisoheptadecanoyl, iso-C17:0) + 0.000269 phosphatidylinositol (diante-isoheptadecanoyl, ante-iso-C17:0) + 2.7e-05 phosphatidylinositol (ditetradecanoyl, n-C14:0) + 1.7e-05 phosphatidylinositol (dipentadecanoyl, n-C15:0) + 8e-05 phosphatidylinositol (dihexadec-9enoyl, n-C16:1) + 0.00031 phosphatidylinositol (dihexadecanoyl, n-C16:0) + 0.000149 1,2-diisotetradecanoyl-sn-glycerol 3-phosphate + 0.000425 1,2-diisopentadecanoyl-sn-glycerol 3-phosphate + 0.000735 1,2-diante-isopentadecanoyl-sn-glycerol 3-phosphate + 0.000863 1,2-diisohexadecanoyl-sn-glycerol 3-phosphate + 0.000314 1,2-diisoheptadecanoyl-sn-glycerol 3-phosphate + 0.000676 1,2-diante-isoheptadecanoyl-sn-glycerol 3-phosphate + 6.8e-05 1,2-ditetradecanoyl-sn-glycerol 3-phosphate + 4.2e-05 1,2-dipentadecanoyl-sn-glycerol 3-phosphate + 0.0002 1,2-dihexadec-9-enoyl-sn-glycerol 3-phosphate + 0.000778 1,2-dihexadecanoyl-sn-glycerol 3-phosphate + 0.000796 Triacylglycerol (triisotetradecanoyl, iso-C14:0) + 0.002273 Triacylglycerol (triisopentadecanoyl, iso-C15:0) + 0.003933 Triacylglycerol (triante-isopentadecanoyl, ante-iso-C15:0) + 0.004614 Triacylglycerol (triisohexadecanoyl, iso-C16:0) + 0.001682 Triacylglycerol (triisoheptadecanoyl, iso-C17:0) + 0.003614 Triacylglycerol (triante-isoheptadecanoyl, ante-iso-C17:0) + 0.000364 Triacylglycerol (tritetradecanoyl, n-C14:0) + 0.000227 Triacylglycerol (tripentadecanoyl, n-C15:0) + 0.001068 Triacylglycerol (trihexadec-9-enoyl, n-C16:1) + 0.00416 Triacylglycerol (trihexadecanoyl, n-C16:0) + 0.030136 two disacharide linked murein units, tetrapeptide corsslinked tetrapeptide (A2pm->D-ala) (middle of chain) + 0.02984 two linked disacharide tetrapeptide murein units (uncrosslinked, middle of chain) + 0.003536 glycerol teichoic acid (n=25), unlinked, unsubstituted + 0.003536 glycerol teichoic acid (n=25), unlinked, D-ala substituted + 0.003536 glycerol teichoic acid (n=25), unlinked, glucose substituted + 0.154187 Glycogen + 0.004309 10-Formyltetrahydrofolate + 0.013699 Spermidine + 0.009842 Spermine + 0.004952 Calcium + 0.004952 Chloride + 0.000658 Mn2+ + 0.008253 magnesium + 0.000307 nickel + 0.18569 potassium + 0.000324 Zinc -> 76.5855 H+ + 0.635847 Diphosphate + 75.7 ADP + 75.7 Phosphate + 0.24968 UDP  (cytoplasm)

Boundary reactions, cytoplasm, leaves the system: 2-(Hydroxymethyl)phenol; p-Cresol; 5'-deoxyribose; Aminoacetaldehyde; E-3-carboxy-2-pentenedioate 6-methyl ester; Actinorhodin; S-Adenosyl-4-methylthio-2-oxobutanoate; Dialuric acid; L-ectoine; germicidin A; germicidin B; germicidin C; germicidin D; mycothiol (reduced); undecylprodigiosin.

Boundary reactions, extracellular, leaves the system: 1,4-alpha-D-glucan; 1,5-Diaminopentane; 1-alpha-D-Galactosyl-myo-inositol; 2',3'-Cyclic AMP; 2',3'-Cyclic CMP; 2',3'-Cyclic GMP; 2',3'-Cyclic UMP; meso-2,6-Diaminoheptanedioate; 2-Dehydro-3-deoxy-D-gluconate; 3'-AMP; 3'-cmp; 3'-GMP; 3'-UMP; 4-Aminobutanoate; 5-Dehydro-D-gluconate; 5-Methylthio-D-ribose; D-Arabinitol; Acetate; Acetaldehyde; N-Acetyl-D-glucosamine; O-Acetyl-L-serine; Adenine; Adenosine; Agmatine; 2-Oxoglutarate; D-Alanyl-D-alanine; beta-Alanine; D-Alanine; L-Alanine; Allantoin; AMP; L-Arabinose; L-Arginine; L-Asparagine; arsenite; L-Aspartate; (R)-3-Hydroxybutanoate; Biotin; Cobinamide; Cob(I)alamin; Cadmium; calcium-dependent antibiotics 2b; Cellobiose; Choline; N,N'-diacetylchitobiose; Citrate; CMP; Coelichelin (unloaded); Cytosine; Cu+; L-Cysteine; Cytidine; Deoxyadenosine; dAMP; dCMP; Deoxycytidine; Ferrioxamine B (unloaded); Ferrioxamine E (unloaded); dGMP; Deoxyguanosine; Dihydroxyacetone; dIMP; Deoxyinosine; Deoxyribose; dTMP; dUMP; Deoxyuridine; Epimelibiose; Ethanolamine; Ethanol; Formaldehyde; Ferricoelichelin; Ferrioxamine B; Ferrioxamine E; Formate; D-Fructose; Fumarate; sn-Glycero-3-phosphocholine; sn-Glycero-3-phosphoethanolamine; Glycerophosphoglycerol; sn-Glycero-3-phospho-1-inositol; Glycerophosphoserine; gamma-actinorhodin; D-Galactose; D-Galactonate; Galactosylglycerol; D-Gluconate; D-Glucarate; L-Glutamine; L-Glutamate; Glycine; D-Glyceraldehyde; Glycine betaine; Glycerol; Glycerol 3-phosphate; Glycolate; (R)-Glycerate; GMP; Guanosine; Guanine; Hydrogen peroxide; Hydrogen sulfide; L-Histidine; L-Homoserine; L-Idonate; L-Isoleucine; IMP; Indole; myo-Inositol; Inosine; D-Lactate; L-Lactate; L-alanine-D-glutamate; Lactose; L-Leucine; Lipoate; L-Lysine; L-Lyxose; L-Malate; Maltose; Maltoheptaose; Maltohexaose; Maltopentaose; Maltotriose; Maltotetraose; D-Mannose; Melibiose; Melibiitol; Methanol; L-Methionine; D-Mannitol; Nitrous oxide; Nicotinate; NMN; Nitric oxide; Nitrite; Nitrate; Ornithine; Orotate; Phenylacetaldehyde; L-Phenylalanine; (R)-Pantothenate; Propionate (n-C3:0); L-Proline; Putrescine; Pyridoxamine; Pyridoxal; Pyridoxine; Pyruvate; Raffinose.

Boundary reactions, extracellular, leaves the system: D-Ribose; L-Rhamnose; Salicin; D-Sorbitol; L-Serine; Shikimate; Spermidine; Succinate; D-tartrate; Taurine; Thiamin; L-Threonine; Thymine; Thymidine; Trehalose; L-Tryptophan; L-Tyrosine; UMP; Uracil; Urea; Uridine; L-Valine; Vanillate; Xanthine; Xanthosine 5'-phosphate; Xanthosine; D-Xylose; Xylitol.

Boundary reactions, extracellular, both ways: Calcium; Chloride; CO2; Co2+; Cu2+; Fe2+; Fe3+; D-Glucose; H+; H2O; potassium; magnesium; Mn2+; Molybdate; Sodium; Ammonium; nickel; O2; Phosphate; Sulfate; tungstate; Zinc.